One subsystem of Stanieria-Cyanosphaera (paromita98/RECONSTRUCTION-OF-GENOME-SCALE-METABOLIC-MODEL), a genome-scale metabolic model of Stanieria cyanosphaera: 10 reactions and 2 genes.

- H2O + L-Cysteine -> H+ + Pyruvate + NH3 + H2S in the cytosol. L-Cysteine hydrogen-sulfide-lyase (deaminating; pyruvate-forming) (EC 4.4.1.1, 4.4.1.28), encoded by NC_019748_1_4295754_4296686.
- H2O + L-Cystine <-> Pyruvate + NH3 + Thiocysteine in the cytosol. L-Cystine L-Cysteine-lyase (deaminating) (EC 4.4.1.13, 4.4.1.6, 4.4.1.8), no gene assigned.
- H2O + Cystathionine -> Pyruvate + NH3 + Homocysteine in the cytosol. Cystathionine L-homocysteine-lyase (deaminating) (EC 4.4.1.13, 4.4.1.6, 4.4.1.8), no gene assigned.
- Homocysteine + 5-Methyltetrahydrofolate -> L-Methionine + Tetrahydrofolate in the cytosol. 5-Methyltetrahydrofolate:L-homocysteine S-methyltransferase (EC 2.1.1.13), encoded by NC_019748_1_4887975_4891514.
- Homocysteine + 5-Methyltetrahydropteroyltri-L-glutamate -> L-Methionine + Tetrahydropteroyltri-L-glutamate in the cytosol. 5-Methyltetrahydropteroyltri-L-glutamate:L-homocysteine S-methyltransferase (EC 2.1.1.14), no gene assigned.
- 5-Methyltetrahydropteroyltri-L-glutamate + Selenohomocysteine <-> Tetrahydropteroyltri-L-glutamate + Selenomethionine in the cytosol. 5-methyltetrahydropteroyltri-L-glutamate:L-selenohomocysteine Se-methyltransferase (EC 2.1.1.13), encoded by NC_019748_1_4887975_4891514.
- H2O + Selenocystathionine -> Pyruvate + NH3 + Selenohomocysteine in the cytosol. Selenocystathionine L-homocysteine-lyase (deaminating) (EC 4.4.1.13, 4.4.1.6, 4.4.1.8), no gene assigned.
- H2O + H+ + S-Alkyl-L-cysteine -> Pyruvate + NH3 + Alkyl thiol in the cytosol. S-Alkyl-L-cysteine alkylthiol-lyase (deaminating) (EC 4.4.1.13, 4.4.1.6, 4.4.1.8), no gene assigned.
- H2O + H+ + S-Aryl-L-cysteine -> Pyruvate + NH3 + RSH in the cytosol. RS-CH2-CH(NH3+)COO- thiol-lyase (deaminating) (EC 4.4.1.13, 4.4.1.6, 4.4.1.8), no gene assigned.
- H2O + (2R)-2-azaniumyl-4-{[(2R)-2-azaniumyl-2-carboxylatoethyl]sulfanyl}butanoate -> Pyruvate + NH3 + Homocysteine in the cytosol. L-cystathionine L-homocysteine-lyase (deaminating; pyruvate-forming) (EC 4.4.1.13, 4.4.1.6, 4.4.1.8), no gene assigned.

Genes: NC_019748_1_4295754_4296686, NC_019748_1_4887975_4891514

Subsystem: L-methionine biosynthesis I